One subsystem of ecModel (SysBioChalmers/EnzymeConstrained_humanModels), a genome-scale metabolic model of Homo sapiens: 656 reactions and 28 genes (part 3 of 3).

- 2.8935e-08 prot_Q9Y2Q3 [extracellular] + pmet_HMR_2112_REV [endoplasmic reticulum] -> 17beta-estradiol-2,3-quinone [endoplasmic reticulum] + GSH [endoplasmic reticulum]. (reversible) (No10), encoded by GSTK1.
- 2.0276e-07 prot_P09211 [extracellular] + pmet_HMR_2112 [endoplasmic reticulum] -> 2-hydroxy-17beta-estradiol-1-S-glutathione [endoplasmic reticulum]. (No2), encoded by GSTP1.
- 2.0276e-07 prot_Q99735 [extracellular] + pmet_HMR_2112 [endoplasmic reticulum] -> 2-hydroxy-17beta-estradiol-1-S-glutathione [endoplasmic reticulum]. (No3), encoded by MGST2.
- 2.0276e-07 prot_O43708 [extracellular] + pmet_HMR_2112 [endoplasmic reticulum] -> 2-hydroxy-17beta-estradiol-1-S-glutathione [endoplasmic reticulum]. (No4), encoded by GSTZ1.
- 2.0276e-07 prot_P21266 [extracellular] + pmet_HMR_2112 [endoplasmic reticulum] -> 2-hydroxy-17beta-estradiol-1-S-glutathione [endoplasmic reticulum]. (No5), encoded by GSTM3.
- 2.0276e-07 prot_O14880 [extracellular] + pmet_HMR_2112 [endoplasmic reticulum] -> 2-hydroxy-17beta-estradiol-1-S-glutathione [endoplasmic reticulum]. (No6), encoded by MGST3.
- 2.0276e-07 prot_P78417 [extracellular] + pmet_HMR_2112 [endoplasmic reticulum] -> 2-hydroxy-17beta-estradiol-1-S-glutathione [endoplasmic reticulum]. (No7), encoded by GSTO1.
- 2.0276e-07 prot_Q03013 [extracellular] + pmet_HMR_2112 [endoplasmic reticulum] -> 2-hydroxy-17beta-estradiol-1-S-glutathione [endoplasmic reticulum]. (No8), encoded by GSTM4.
- 2.0276e-07 prot_O15217 [extracellular] + pmet_HMR_2112 [endoplasmic reticulum] -> 2-hydroxy-17beta-estradiol-1-S-glutathione [endoplasmic reticulum]. (No9), encoded by GSTA4.
- 2.0276e-07 prot_Q9Y2Q3 [extracellular] + pmet_HMR_2112 [endoplasmic reticulum] -> 2-hydroxy-17beta-estradiol-1-S-glutathione [endoplasmic reticulum]. (No10), encoded by GSTK1.
- 2.8935e-08 prot_P09211 [extracellular] + pmet_HMR_2108_REV [endoplasmic reticulum] -> 17beta-estradiol-2,3-quinone [endoplasmic reticulum] + GSH [endoplasmic reticulum]. (reversible) (No2), encoded by GSTP1.
- 2.8935e-08 prot_Q99735 [extracellular] + pmet_HMR_2108_REV [endoplasmic reticulum] -> 17beta-estradiol-2,3-quinone [endoplasmic reticulum] + GSH [endoplasmic reticulum]. (reversible) (No3), encoded by MGST2.
- 2.8935e-08 prot_O43708 [extracellular] + pmet_HMR_2108_REV [endoplasmic reticulum] -> 17beta-estradiol-2,3-quinone [endoplasmic reticulum] + GSH [endoplasmic reticulum]. (reversible) (No4), encoded by GSTZ1.
- 2.8935e-08 prot_P21266 [extracellular] + pmet_HMR_2108_REV [endoplasmic reticulum] -> 17beta-estradiol-2,3-quinone [endoplasmic reticulum] + GSH [endoplasmic reticulum]. (reversible) (No5), encoded by GSTM3.
- 2.8935e-08 prot_O14880 [extracellular] + pmet_HMR_2108_REV [endoplasmic reticulum] -> 17beta-estradiol-2,3-quinone [endoplasmic reticulum] + GSH [endoplasmic reticulum]. (reversible) (No6), encoded by MGST3.
- 2.8935e-08 prot_P78417 [extracellular] + pmet_HMR_2108_REV [endoplasmic reticulum] -> 17beta-estradiol-2,3-quinone [endoplasmic reticulum] + GSH [endoplasmic reticulum]. (reversible) (No7), encoded by GSTO1.
- 2.8935e-08 prot_Q03013 [extracellular] + pmet_HMR_2108_REV [endoplasmic reticulum] -> 17beta-estradiol-2,3-quinone [endoplasmic reticulum] + GSH [endoplasmic reticulum]. (reversible) (No8), encoded by GSTM4.
- 2.8935e-08 prot_O15217 [extracellular] + pmet_HMR_2108_REV [endoplasmic reticulum] -> 17beta-estradiol-2,3-quinone [endoplasmic reticulum] + GSH [endoplasmic reticulum]. (reversible) (No9), encoded by GSTA4.
- 2.8935e-08 prot_Q9Y2Q3 [extracellular] + pmet_HMR_2108_REV [endoplasmic reticulum] -> 17beta-estradiol-2,3-quinone [endoplasmic reticulum] + GSH [endoplasmic reticulum]. (reversible) (No10), encoded by GSTK1.
- 2.0276e-07 prot_P09211 [extracellular] + pmet_HMR_2108 [endoplasmic reticulum] -> 2-hydroxy-17beta-estradiol-4-S-glutathione [endoplasmic reticulum]. (No2), encoded by GSTP1.
- 2.0276e-07 prot_Q99735 [extracellular] + pmet_HMR_2108 [endoplasmic reticulum] -> 2-hydroxy-17beta-estradiol-4-S-glutathione [endoplasmic reticulum]. (No3), encoded by MGST2.
- 2.0276e-07 prot_O43708 [extracellular] + pmet_HMR_2108 [endoplasmic reticulum] -> 2-hydroxy-17beta-estradiol-4-S-glutathione [endoplasmic reticulum]. (No4), encoded by GSTZ1.
- 2.0276e-07 prot_P21266 [extracellular] + pmet_HMR_2108 [endoplasmic reticulum] -> 2-hydroxy-17beta-estradiol-4-S-glutathione [endoplasmic reticulum]. (No5), encoded by GSTM3.
- 2.0276e-07 prot_O14880 [extracellular] + pmet_HMR_2108 [endoplasmic reticulum] -> 2-hydroxy-17beta-estradiol-4-S-glutathione [endoplasmic reticulum]. (No6), encoded by MGST3.
- 2.0276e-07 prot_P78417 [extracellular] + pmet_HMR_2108 [endoplasmic reticulum] -> 2-hydroxy-17beta-estradiol-4-S-glutathione [endoplasmic reticulum]. (No7), encoded by GSTO1.
- 2.0276e-07 prot_Q03013 [extracellular] + pmet_HMR_2108 [endoplasmic reticulum] -> 2-hydroxy-17beta-estradiol-4-S-glutathione [endoplasmic reticulum]. (No8), encoded by GSTM4.
- 2.0276e-07 prot_O15217 [extracellular] + pmet_HMR_2108 [endoplasmic reticulum] -> 2-hydroxy-17beta-estradiol-4-S-glutathione [endoplasmic reticulum]. (No9), encoded by GSTA4.
- 2.0276e-07 prot_Q9Y2Q3 [extracellular] + pmet_HMR_2108 [endoplasmic reticulum] -> 2-hydroxy-17beta-estradiol-4-S-glutathione [endoplasmic reticulum]. (No10), encoded by GSTK1.
- 2.8935e-08 prot_P09211 [extracellular] + pmet_HMR_2097_REV [endoplasmic reticulum] -> 17beta-estradiol-3,4-quinone [endoplasmic reticulum] + GSH [endoplasmic reticulum]. (reversible) (No2), encoded by GSTP1.
- 2.8935e-08 prot_Q99735 [extracellular] + pmet_HMR_2097_REV [endoplasmic reticulum] -> 17beta-estradiol-3,4-quinone [endoplasmic reticulum] + GSH [endoplasmic reticulum]. (reversible) (No3), encoded by MGST2.
- 2.8935e-08 prot_O43708 [extracellular] + pmet_HMR_2097_REV [endoplasmic reticulum] -> 17beta-estradiol-3,4-quinone [endoplasmic reticulum] + GSH [endoplasmic reticulum]. (reversible) (No4), encoded by GSTZ1.
- 2.8935e-08 prot_P21266 [extracellular] + pmet_HMR_2097_REV [endoplasmic reticulum] -> 17beta-estradiol-3,4-quinone [endoplasmic reticulum] + GSH [endoplasmic reticulum]. (reversible) (No5), encoded by GSTM3.
- 2.8935e-08 prot_O14880 [extracellular] + pmet_HMR_2097_REV [endoplasmic reticulum] -> 17beta-estradiol-3,4-quinone [endoplasmic reticulum] + GSH [endoplasmic reticulum]. (reversible) (No6), encoded by MGST3.
- 2.8935e-08 prot_P78417 [extracellular] + pmet_HMR_2097_REV [endoplasmic reticulum] -> 17beta-estradiol-3,4-quinone [endoplasmic reticulum] + GSH [endoplasmic reticulum]. (reversible) (No7), encoded by GSTO1.
- 2.8935e-08 prot_Q03013 [extracellular] + pmet_HMR_2097_REV [endoplasmic reticulum] -> 17beta-estradiol-3,4-quinone [endoplasmic reticulum] + GSH [endoplasmic reticulum]. (reversible) (No8), encoded by GSTM4.
- 2.8935e-08 prot_O15217 [extracellular] + pmet_HMR_2097_REV [endoplasmic reticulum] -> 17beta-estradiol-3,4-quinone [endoplasmic reticulum] + GSH [endoplasmic reticulum]. (reversible) (No9), encoded by GSTA4.
- 2.8935e-08 prot_Q9Y2Q3 [extracellular] + pmet_HMR_2097_REV [endoplasmic reticulum] -> 17beta-estradiol-3,4-quinone [endoplasmic reticulum] + GSH [endoplasmic reticulum]. (reversible) (No10), encoded by GSTK1.
- 2.0276e-07 prot_P09211 [extracellular] + pmet_HMR_2097 [endoplasmic reticulum] -> 4-hydroxy-17beta-estradiol-2-S-glutathione [endoplasmic reticulum]. (No2), encoded by GSTP1.
- 2.0276e-07 prot_Q99735 [extracellular] + pmet_HMR_2097 [endoplasmic reticulum] -> 4-hydroxy-17beta-estradiol-2-S-glutathione [endoplasmic reticulum]. (No3), encoded by MGST2.
- 2.0276e-07 prot_O43708 [extracellular] + pmet_HMR_2097 [endoplasmic reticulum] -> 4-hydroxy-17beta-estradiol-2-S-glutathione [endoplasmic reticulum]. (No4), encoded by GSTZ1.
- 2.0276e-07 prot_P21266 [extracellular] + pmet_HMR_2097 [endoplasmic reticulum] -> 4-hydroxy-17beta-estradiol-2-S-glutathione [endoplasmic reticulum]. (No5), encoded by GSTM3.
- 2.0276e-07 prot_O14880 [extracellular] + pmet_HMR_2097 [endoplasmic reticulum] -> 4-hydroxy-17beta-estradiol-2-S-glutathione [endoplasmic reticulum]. (No6), encoded by MGST3.
- 2.0276e-07 prot_P78417 [extracellular] + pmet_HMR_2097 [endoplasmic reticulum] -> 4-hydroxy-17beta-estradiol-2-S-glutathione [endoplasmic reticulum]. (No7), encoded by GSTO1.
- 2.0276e-07 prot_Q03013 [extracellular] + pmet_HMR_2097 [endoplasmic reticulum] -> 4-hydroxy-17beta-estradiol-2-S-glutathione [endoplasmic reticulum]. (No8), encoded by GSTM4.
- 2.0276e-07 prot_O15217 [extracellular] + pmet_HMR_2097 [endoplasmic reticulum] -> 4-hydroxy-17beta-estradiol-2-S-glutathione [endoplasmic reticulum]. (No9), encoded by GSTA4.
- 2.0276e-07 prot_Q9Y2Q3 [extracellular] + pmet_HMR_2097 [endoplasmic reticulum] -> 4-hydroxy-17beta-estradiol-2-S-glutathione [endoplasmic reticulum]. (No10), encoded by GSTK1.
- 2.8935e-08 prot_P09211 [extracellular] + pmet_HMR_2074 [endoplasmic reticulum] -> estrone-2,3-quinone [endoplasmic reticulum] + GSH [endoplasmic reticulum]. (No2), encoded by GSTP1.
- 2.8935e-08 prot_Q99735 [extracellular] + pmet_HMR_2074 [endoplasmic reticulum] -> estrone-2,3-quinone [endoplasmic reticulum] + GSH [endoplasmic reticulum]. (No3), encoded by MGST2.
- 2.8935e-08 prot_O43708 [extracellular] + pmet_HMR_2074 [endoplasmic reticulum] -> estrone-2,3-quinone [endoplasmic reticulum] + GSH [endoplasmic reticulum]. (No4), encoded by GSTZ1.
- 2.8935e-08 prot_P21266 [extracellular] + pmet_HMR_2074 [endoplasmic reticulum] -> estrone-2,3-quinone [endoplasmic reticulum] + GSH [endoplasmic reticulum]. (No5), encoded by GSTM3.
- 2.8935e-08 prot_O14880 [extracellular] + pmet_HMR_2074 [endoplasmic reticulum] -> estrone-2,3-quinone [endoplasmic reticulum] + GSH [endoplasmic reticulum]. (No6), encoded by MGST3.
- 2.8935e-08 prot_P78417 [extracellular] + pmet_HMR_2074 [endoplasmic reticulum] -> estrone-2,3-quinone [endoplasmic reticulum] + GSH [endoplasmic reticulum]. (No7), encoded by GSTO1.
- 2.8935e-08 prot_Q03013 [extracellular] + pmet_HMR_2074 [endoplasmic reticulum] -> estrone-2,3-quinone [endoplasmic reticulum] + GSH [endoplasmic reticulum]. (No8), encoded by GSTM4.
- 2.8935e-08 prot_O15217 [extracellular] + pmet_HMR_2074 [endoplasmic reticulum] -> estrone-2,3-quinone [endoplasmic reticulum] + GSH [endoplasmic reticulum]. (No9), encoded by GSTA4.
- 2.8935e-08 prot_Q9Y2Q3 [extracellular] + pmet_HMR_2074 [endoplasmic reticulum] -> estrone-2,3-quinone [endoplasmic reticulum] + GSH [endoplasmic reticulum]. (No10), encoded by GSTK1.
- 2.0276e-07 prot_P09211 [extracellular] + pmet_HMR_2074_REV [endoplasmic reticulum] -> 2-hydroxyestrone-4-S-glutathione [endoplasmic reticulum]. (reversible) (No2), encoded by GSTP1.
- 2.0276e-07 prot_Q99735 [extracellular] + pmet_HMR_2074_REV [endoplasmic reticulum] -> 2-hydroxyestrone-4-S-glutathione [endoplasmic reticulum]. (reversible) (No3), encoded by MGST2.
- 2.0276e-07 prot_O43708 [extracellular] + pmet_HMR_2074_REV [endoplasmic reticulum] -> 2-hydroxyestrone-4-S-glutathione [endoplasmic reticulum]. (reversible) (No4), encoded by GSTZ1.
- 2.0276e-07 prot_P21266 [extracellular] + pmet_HMR_2074_REV [endoplasmic reticulum] -> 2-hydroxyestrone-4-S-glutathione [endoplasmic reticulum]. (reversible) (No5), encoded by GSTM3.
- 2.0276e-07 prot_O14880 [extracellular] + pmet_HMR_2074_REV [endoplasmic reticulum] -> 2-hydroxyestrone-4-S-glutathione [endoplasmic reticulum]. (reversible) (No6), encoded by MGST3.
- 2.0276e-07 prot_P78417 [extracellular] + pmet_HMR_2074_REV [endoplasmic reticulum] -> 2-hydroxyestrone-4-S-glutathione [endoplasmic reticulum]. (reversible) (No7), encoded by GSTO1.
- 2.0276e-07 prot_Q03013 [extracellular] + pmet_HMR_2074_REV [endoplasmic reticulum] -> 2-hydroxyestrone-4-S-glutathione [endoplasmic reticulum]. (reversible) (No8), encoded by GSTM4.
- 2.0276e-07 prot_O15217 [extracellular] + pmet_HMR_2074_REV [endoplasmic reticulum] -> 2-hydroxyestrone-4-S-glutathione [endoplasmic reticulum]. (reversible) (No9), encoded by GSTA4.
- 2.0276e-07 prot_Q9Y2Q3 [extracellular] + pmet_HMR_2074_REV [endoplasmic reticulum] -> 2-hydroxyestrone-4-S-glutathione [endoplasmic reticulum]. (reversible) (No10), encoded by GSTK1.
- 2.8935e-08 prot_P09211 [extracellular] + pmet_HMR_2070 [endoplasmic reticulum] -> estrone-2,3-quinone [endoplasmic reticulum] + GSH [endoplasmic reticulum]. (No2), encoded by GSTP1.
- 2.8935e-08 prot_Q99735 [extracellular] + pmet_HMR_2070 [endoplasmic reticulum] -> estrone-2,3-quinone [endoplasmic reticulum] + GSH [endoplasmic reticulum]. (No3), encoded by MGST2.
- 2.8935e-08 prot_O43708 [extracellular] + pmet_HMR_2070 [endoplasmic reticulum] -> estrone-2,3-quinone [endoplasmic reticulum] + GSH [endoplasmic reticulum]. (No4), encoded by GSTZ1.
- 2.8935e-08 prot_P21266 [extracellular] + pmet_HMR_2070 [endoplasmic reticulum] -> estrone-2,3-quinone [endoplasmic reticulum] + GSH [endoplasmic reticulum]. (No5), encoded by GSTM3.
- 2.8935e-08 prot_O14880 [extracellular] + pmet_HMR_2070 [endoplasmic reticulum] -> estrone-2,3-quinone [endoplasmic reticulum] + GSH [endoplasmic reticulum]. (No6), encoded by MGST3.
- 2.8935e-08 prot_P78417 [extracellular] + pmet_HMR_2070 [endoplasmic reticulum] -> estrone-2,3-quinone [endoplasmic reticulum] + GSH [endoplasmic reticulum]. (No7), encoded by GSTO1.
- 2.8935e-08 prot_Q03013 [extracellular] + pmet_HMR_2070 [endoplasmic reticulum] -> estrone-2,3-quinone [endoplasmic reticulum] + GSH [endoplasmic reticulum]. (No8), encoded by GSTM4.
- 2.8935e-08 prot_O15217 [extracellular] + pmet_HMR_2070 [endoplasmic reticulum] -> estrone-2,3-quinone [endoplasmic reticulum] + GSH [endoplasmic reticulum]. (No9), encoded by GSTA4.
- 2.8935e-08 prot_Q9Y2Q3 [extracellular] + pmet_HMR_2070 [endoplasmic reticulum] -> estrone-2,3-quinone [endoplasmic reticulum] + GSH [endoplasmic reticulum]. (No10), encoded by GSTK1.
- 2-hydroxyestrone-1-S-glutathione -> pmet_HMR_2071 in the peroxisome. (arm), encoded by MGST1 or GSTP1 or MGST2 or GSTZ1 or GSTM3 or MGST3 or GSTO1 or GSTM4 or GSTA4 or GSTK1.
- 2.8935e-08 prot_P10620 [extracellular] + pmet_HMR_2071 [peroxisome] -> estrone-2,3-quinone [peroxisome] + GSH [peroxisome]. (No1), encoded by MGST1.
- estrone-2,3-quinone + GSH -> pmet_HMR_2071_REV in the peroxisome. (reversible) (arm), encoded by MGST1 or GSTP1 or MGST2 or GSTZ1 or GSTM3 or MGST3 or GSTO1 or GSTM4 or GSTA4 or GSTK1.
- 2.0276e-07 prot_P10620 [extracellular] + pmet_HMR_2071_REV [peroxisome] -> 2-hydroxyestrone-1-S-glutathione [peroxisome]. (reversible) (No1), encoded by MGST1.
- 2.0276e-07 prot_P09211 [extracellular] + pmet_HMR_2071_REV [peroxisome] -> 2-hydroxyestrone-1-S-glutathione [peroxisome]. (reversible) (No2), encoded by GSTP1.
- 2.0276e-07 prot_Q99735 [extracellular] + pmet_HMR_2071_REV [peroxisome] -> 2-hydroxyestrone-1-S-glutathione [peroxisome]. (reversible) (No3), encoded by MGST2.
- 2.0276e-07 prot_O43708 [extracellular] + pmet_HMR_2071_REV [peroxisome] -> 2-hydroxyestrone-1-S-glutathione [peroxisome]. (reversible) (No4), encoded by GSTZ1.
- 2.0276e-07 prot_P21266 [extracellular] + pmet_HMR_2071_REV [peroxisome] -> 2-hydroxyestrone-1-S-glutathione [peroxisome]. (reversible) (No5), encoded by GSTM3.
- 2.0276e-07 prot_O14880 [extracellular] + pmet_HMR_2071_REV [peroxisome] -> 2-hydroxyestrone-1-S-glutathione [peroxisome]. (reversible) (No6), encoded by MGST3.
- 2.0276e-07 prot_P78417 [extracellular] + pmet_HMR_2071_REV [peroxisome] -> 2-hydroxyestrone-1-S-glutathione [peroxisome]. (reversible) (No7), encoded by GSTO1.
- 2.0276e-07 prot_Q03013 [extracellular] + pmet_HMR_2071_REV [peroxisome] -> 2-hydroxyestrone-1-S-glutathione [peroxisome]. (reversible) (No8), encoded by GSTM4.
- 2.0276e-07 prot_O15217 [extracellular] + pmet_HMR_2071_REV [peroxisome] -> 2-hydroxyestrone-1-S-glutathione [peroxisome]. (reversible) (No9), encoded by GSTA4.
- 2.0276e-07 prot_Q9Y2Q3 [extracellular] + pmet_HMR_2071_REV [peroxisome] -> 2-hydroxyestrone-1-S-glutathione [peroxisome]. (reversible) (No10), encoded by GSTK1.
- estrone-2,3-quinone + GSH -> pmet_HMR_2075_REV in the peroxisome. (reversible) (arm), encoded by MGST1 or GSTP1 or MGST2 or GSTZ1 or GSTM3 or MGST3 or GSTO1 or GSTM4 or GSTA4 or GSTK1.
- 2.0276e-07 prot_P10620 [extracellular] + pmet_HMR_2075_REV [peroxisome] -> 2-hydroxyestrone-4-S-glutathione [peroxisome]. (reversible) (No1), encoded by MGST1.
- 2-hydroxyestrone-4-S-glutathione -> pmet_HMR_2075 in the peroxisome. (arm), encoded by MGST1 or GSTP1 or MGST2 or GSTZ1 or GSTM3 or MGST3 or GSTO1 or GSTM4 or GSTA4 or GSTK1.
- 2.8935e-08 prot_P10620 [extracellular] + pmet_HMR_2075 [peroxisome] -> estrone-2,3-quinone [peroxisome] + GSH [peroxisome]. (No1), encoded by MGST1.
- 17beta-estradiol-3,4-quinone + GSH -> pmet_HMR_2098 in the peroxisome. (arm), encoded by MGST1 or GSTP1 or MGST2 or GSTZ1 or GSTM3 or MGST3 or GSTO1 or GSTM4 or GSTA4 or GSTK1.
- 2.0276e-07 prot_P10620 [extracellular] + pmet_HMR_2098 [peroxisome] -> 4-hydroxy-17beta-estradiol-2-S-glutathione [peroxisome]. (No1), encoded by MGST1.
- 4-hydroxy-17beta-estradiol-2-S-glutathione -> pmet_HMR_2098_REV in the peroxisome. (reversible) (arm), encoded by MGST1 or GSTP1 or MGST2 or GSTZ1 or GSTM3 or MGST3 or GSTO1 or GSTM4 or GSTA4 or GSTK1.
- 2.8935e-08 prot_P10620 [extracellular] + pmet_HMR_2098_REV [peroxisome] -> 17beta-estradiol-3,4-quinone [peroxisome] + GSH [peroxisome]. (reversible) (No1), encoded by MGST1.
- 17beta-estradiol-2,3-quinone + GSH -> pmet_HMR_2109 in the peroxisome. (arm), encoded by MGST1 or GSTP1 or MGST2 or GSTZ1 or GSTM3 or MGST3 or GSTO1 or GSTM4 or GSTA4 or GSTK1.
- 2.0276e-07 prot_P10620 [extracellular] + pmet_HMR_2109 [peroxisome] -> 2-hydroxy-17beta-estradiol-4-S-glutathione [peroxisome]. (No1), encoded by MGST1.
- 2-hydroxy-17beta-estradiol-4-S-glutathione -> pmet_HMR_2109_REV in the peroxisome. (reversible) (arm), encoded by MGST1 or GSTP1 or MGST2 or GSTZ1 or GSTM3 or MGST3 or GSTO1 or GSTM4 or GSTA4 or GSTK1.
- 2.8935e-08 prot_P10620 [extracellular] + pmet_HMR_2109_REV [peroxisome] -> 17beta-estradiol-2,3-quinone [peroxisome] + GSH [peroxisome]. (reversible) (No1), encoded by MGST1.
- 17beta-estradiol-2,3-quinone + GSH -> pmet_HMR_2113 in the peroxisome. (arm), encoded by MGST1 or GSTP1 or MGST2 or GSTZ1 or GSTM3 or MGST3 or GSTO1 or GSTM4 or GSTA4 or GSTK1.
- 2.0276e-07 prot_P10620 [extracellular] + pmet_HMR_2113 [peroxisome] -> 2-hydroxy-17beta-estradiol-1-S-glutathione [peroxisome]. (No1), encoded by MGST1.
- 2-hydroxy-17beta-estradiol-1-S-glutathione -> pmet_HMR_2113_REV in the peroxisome. (reversible) (arm), encoded by MGST1 or GSTP1 or MGST2 or GSTZ1 or GSTM3 or MGST3 or GSTO1 or GSTM4 or GSTA4 or GSTK1.
- 2.8935e-08 prot_P10620 [extracellular] + pmet_HMR_2113_REV [peroxisome] -> 17beta-estradiol-2,3-quinone [peroxisome] + GSH [peroxisome]. (reversible) (No1), encoded by MGST1.
- estrone-3,4-quinone + GSH -> pmet_HMR_2086_REV in the peroxisome. (reversible) (arm), encoded by MGST1 or GSTP1 or MGST2 or GSTZ1 or GSTM3 or MGST3 or GSTO1 or GSTM4 or GSTA4 or GSTK1.
- 2.0276e-07 prot_P10620 [extracellular] + pmet_HMR_2086_REV [peroxisome] -> 4-hydroxyestrone-2-S-glutathione [peroxisome]. (reversible) (No1), encoded by MGST1.
- 4-hydroxyestrone-2-S-glutathione -> pmet_HMR_2086 in the peroxisome. (arm), encoded by MGST1 or GSTP1 or MGST2 or GSTZ1 or GSTM3 or MGST3 or GSTO1 or GSTM4 or GSTA4 or GSTK1.
- 2.8935e-08 prot_P10620 [extracellular] + pmet_HMR_2086 [peroxisome] -> estrone-3,4-quinone [peroxisome] + GSH [peroxisome]. (No1), encoded by MGST1.
- 2.8935e-08 prot_P09211 [extracellular] + pmet_HMR_2086 [peroxisome] -> estrone-3,4-quinone [peroxisome] + GSH [peroxisome]. (No2), encoded by GSTP1.
- 2.8935e-08 prot_Q99735 [extracellular] + pmet_HMR_2086 [peroxisome] -> estrone-3,4-quinone [peroxisome] + GSH [peroxisome]. (No3), encoded by MGST2.
- 2.8935e-08 prot_O43708 [extracellular] + pmet_HMR_2086 [peroxisome] -> estrone-3,4-quinone [peroxisome] + GSH [peroxisome]. (No4), encoded by GSTZ1.
- 2.8935e-08 prot_P21266 [extracellular] + pmet_HMR_2086 [peroxisome] -> estrone-3,4-quinone [peroxisome] + GSH [peroxisome]. (No5), encoded by GSTM3.
- 2.8935e-08 prot_O14880 [extracellular] + pmet_HMR_2086 [peroxisome] -> estrone-3,4-quinone [peroxisome] + GSH [peroxisome]. (No6), encoded by MGST3.
- 2.8935e-08 prot_P78417 [extracellular] + pmet_HMR_2086 [peroxisome] -> estrone-3,4-quinone [peroxisome] + GSH [peroxisome]. (No7), encoded by GSTO1.
- 2.8935e-08 prot_Q03013 [extracellular] + pmet_HMR_2086 [peroxisome] -> estrone-3,4-quinone [peroxisome] + GSH [peroxisome]. (No8), encoded by GSTM4.
- 2.8935e-08 prot_O15217 [extracellular] + pmet_HMR_2086 [peroxisome] -> estrone-3,4-quinone [peroxisome] + GSH [peroxisome]. (No9), encoded by GSTA4.
- 2.8935e-08 prot_Q9Y2Q3 [extracellular] + pmet_HMR_2086 [peroxisome] -> estrone-3,4-quinone [peroxisome] + GSH [peroxisome]. (No10), encoded by GSTK1.
- 2.0276e-07 prot_P09211 [extracellular] + pmet_HMR_2086_REV [peroxisome] -> 4-hydroxyestrone-2-S-glutathione [peroxisome]. (reversible) (No2), encoded by GSTP1.
- 2.0276e-07 prot_Q99735 [extracellular] + pmet_HMR_2086_REV [peroxisome] -> 4-hydroxyestrone-2-S-glutathione [peroxisome]. (reversible) (No3), encoded by MGST2.
- 2.0276e-07 prot_O43708 [extracellular] + pmet_HMR_2086_REV [peroxisome] -> 4-hydroxyestrone-2-S-glutathione [peroxisome]. (reversible) (No4), encoded by GSTZ1.
- 2.0276e-07 prot_P21266 [extracellular] + pmet_HMR_2086_REV [peroxisome] -> 4-hydroxyestrone-2-S-glutathione [peroxisome]. (reversible) (No5), encoded by GSTM3.
- 2.0276e-07 prot_O14880 [extracellular] + pmet_HMR_2086_REV [peroxisome] -> 4-hydroxyestrone-2-S-glutathione [peroxisome]. (reversible) (No6), encoded by MGST3.
- 2.0276e-07 prot_P78417 [extracellular] + pmet_HMR_2086_REV [peroxisome] -> 4-hydroxyestrone-2-S-glutathione [peroxisome]. (reversible) (No7), encoded by GSTO1.
- 2.0276e-07 prot_Q03013 [extracellular] + pmet_HMR_2086_REV [peroxisome] -> 4-hydroxyestrone-2-S-glutathione [peroxisome]. (reversible) (No8), encoded by GSTM4.
- 2.0276e-07 prot_O15217 [extracellular] + pmet_HMR_2086_REV [peroxisome] -> 4-hydroxyestrone-2-S-glutathione [peroxisome]. (reversible) (No9), encoded by GSTA4.
- 2.0276e-07 prot_Q9Y2Q3 [extracellular] + pmet_HMR_2086_REV [peroxisome] -> 4-hydroxyestrone-2-S-glutathione [peroxisome]. (reversible) (No10), encoded by GSTK1.
- 2.8935e-08 prot_P09211 [extracellular] + pmet_HMR_2113_REV [peroxisome] -> 17beta-estradiol-2,3-quinone [peroxisome] + GSH [peroxisome]. (reversible) (No2), encoded by GSTP1.
- 2.8935e-08 prot_Q99735 [extracellular] + pmet_HMR_2113_REV [peroxisome] -> 17beta-estradiol-2,3-quinone [peroxisome] + GSH [peroxisome]. (reversible) (No3), encoded by MGST2.
- 2.8935e-08 prot_O43708 [extracellular] + pmet_HMR_2113_REV [peroxisome] -> 17beta-estradiol-2,3-quinone [peroxisome] + GSH [peroxisome]. (reversible) (No4), encoded by GSTZ1.
- 2.8935e-08 prot_P21266 [extracellular] + pmet_HMR_2113_REV [peroxisome] -> 17beta-estradiol-2,3-quinone [peroxisome] + GSH [peroxisome]. (reversible) (No5), encoded by GSTM3.
- 2.8935e-08 prot_O14880 [extracellular] + pmet_HMR_2113_REV [peroxisome] -> 17beta-estradiol-2,3-quinone [peroxisome] + GSH [peroxisome]. (reversible) (No6), encoded by MGST3.
- 2.8935e-08 prot_P78417 [extracellular] + pmet_HMR_2113_REV [peroxisome] -> 17beta-estradiol-2,3-quinone [peroxisome] + GSH [peroxisome]. (reversible) (No7), encoded by GSTO1.
- 2.8935e-08 prot_Q03013 [extracellular] + pmet_HMR_2113_REV [peroxisome] -> 17beta-estradiol-2,3-quinone [peroxisome] + GSH [peroxisome]. (reversible) (No8), encoded by GSTM4.
- 2.8935e-08 prot_O15217 [extracellular] + pmet_HMR_2113_REV [peroxisome] -> 17beta-estradiol-2,3-quinone [peroxisome] + GSH [peroxisome]. (reversible) (No9), encoded by GSTA4.
- 2.8935e-08 prot_Q9Y2Q3 [extracellular] + pmet_HMR_2113_REV [peroxisome] -> 17beta-estradiol-2,3-quinone [peroxisome] + GSH [peroxisome]. (reversible) (No10), encoded by GSTK1.
- 2.0276e-07 prot_P09211 [extracellular] + pmet_HMR_2113 [peroxisome] -> 2-hydroxy-17beta-estradiol-1-S-glutathione [peroxisome]. (No2), encoded by GSTP1.
- 2.0276e-07 prot_Q99735 [extracellular] + pmet_HMR_2113 [peroxisome] -> 2-hydroxy-17beta-estradiol-1-S-glutathione [peroxisome]. (No3), encoded by MGST2.
- 2.0276e-07 prot_O43708 [extracellular] + pmet_HMR_2113 [peroxisome] -> 2-hydroxy-17beta-estradiol-1-S-glutathione [peroxisome]. (No4), encoded by GSTZ1.
- 2.0276e-07 prot_P21266 [extracellular] + pmet_HMR_2113 [peroxisome] -> 2-hydroxy-17beta-estradiol-1-S-glutathione [peroxisome]. (No5), encoded by GSTM3.
- 2.0276e-07 prot_O14880 [extracellular] + pmet_HMR_2113 [peroxisome] -> 2-hydroxy-17beta-estradiol-1-S-glutathione [peroxisome]. (No6), encoded by MGST3.
- 2.0276e-07 prot_P78417 [extracellular] + pmet_HMR_2113 [peroxisome] -> 2-hydroxy-17beta-estradiol-1-S-glutathione [peroxisome]. (No7), encoded by GSTO1.
- 2.0276e-07 prot_Q03013 [extracellular] + pmet_HMR_2113 [peroxisome] -> 2-hydroxy-17beta-estradiol-1-S-glutathione [peroxisome]. (No8), encoded by GSTM4.
- 2.0276e-07 prot_O15217 [extracellular] + pmet_HMR_2113 [peroxisome] -> 2-hydroxy-17beta-estradiol-1-S-glutathione [peroxisome]. (No9), encoded by GSTA4.
- 2.0276e-07 prot_Q9Y2Q3 [extracellular] + pmet_HMR_2113 [peroxisome] -> 2-hydroxy-17beta-estradiol-1-S-glutathione [peroxisome]. (No10), encoded by GSTK1.
- 2.8935e-08 prot_P09211 [extracellular] + pmet_HMR_2109_REV [peroxisome] -> 17beta-estradiol-2,3-quinone [peroxisome] + GSH [peroxisome]. (reversible) (No2), encoded by GSTP1.
- 2.8935e-08 prot_Q99735 [extracellular] + pmet_HMR_2109_REV [peroxisome] -> 17beta-estradiol-2,3-quinone [peroxisome] + GSH [peroxisome]. (reversible) (No3), encoded by MGST2.
- 2.8935e-08 prot_O43708 [extracellular] + pmet_HMR_2109_REV [peroxisome] -> 17beta-estradiol-2,3-quinone [peroxisome] + GSH [peroxisome]. (reversible) (No4), encoded by GSTZ1.
- 2.8935e-08 prot_P21266 [extracellular] + pmet_HMR_2109_REV [peroxisome] -> 17beta-estradiol-2,3-quinone [peroxisome] + GSH [peroxisome]. (reversible) (No5), encoded by GSTM3.
- 2.8935e-08 prot_O14880 [extracellular] + pmet_HMR_2109_REV [peroxisome] -> 17beta-estradiol-2,3-quinone [peroxisome] + GSH [peroxisome]. (reversible) (No6), encoded by MGST3.
- 2.8935e-08 prot_P78417 [extracellular] + pmet_HMR_2109_REV [peroxisome] -> 17beta-estradiol-2,3-quinone [peroxisome] + GSH [peroxisome]. (reversible) (No7), encoded by GSTO1.
- 2.8935e-08 prot_Q03013 [extracellular] + pmet_HMR_2109_REV [peroxisome] -> 17beta-estradiol-2,3-quinone [peroxisome] + GSH [peroxisome]. (reversible) (No8), encoded by GSTM4.
- 2.8935e-08 prot_O15217 [extracellular] + pmet_HMR_2109_REV [peroxisome] -> 17beta-estradiol-2,3-quinone [peroxisome] + GSH [peroxisome]. (reversible) (No9), encoded by GSTA4.
- 2.8935e-08 prot_Q9Y2Q3 [extracellular] + pmet_HMR_2109_REV [peroxisome] -> 17beta-estradiol-2,3-quinone [peroxisome] + GSH [peroxisome]. (reversible) (No10), encoded by GSTK1.
- 2.0276e-07 prot_P09211 [extracellular] + pmet_HMR_2109 [peroxisome] -> 2-hydroxy-17beta-estradiol-4-S-glutathione [peroxisome]. (No2), encoded by GSTP1.
- 2.0276e-07 prot_Q99735 [extracellular] + pmet_HMR_2109 [peroxisome] -> 2-hydroxy-17beta-estradiol-4-S-glutathione [peroxisome]. (No3), encoded by MGST2.
- 2.0276e-07 prot_O43708 [extracellular] + pmet_HMR_2109 [peroxisome] -> 2-hydroxy-17beta-estradiol-4-S-glutathione [peroxisome]. (No4), encoded by GSTZ1.
- 2.0276e-07 prot_P21266 [extracellular] + pmet_HMR_2109 [peroxisome] -> 2-hydroxy-17beta-estradiol-4-S-glutathione [peroxisome]. (No5), encoded by GSTM3.
- 2.0276e-07 prot_O14880 [extracellular] + pmet_HMR_2109 [peroxisome] -> 2-hydroxy-17beta-estradiol-4-S-glutathione [peroxisome]. (No6), encoded by MGST3.
- 2.0276e-07 prot_P78417 [extracellular] + pmet_HMR_2109 [peroxisome] -> 2-hydroxy-17beta-estradiol-4-S-glutathione [peroxisome]. (No7), encoded by GSTO1.
- 2.0276e-07 prot_Q03013 [extracellular] + pmet_HMR_2109 [peroxisome] -> 2-hydroxy-17beta-estradiol-4-S-glutathione [peroxisome]. (No8), encoded by GSTM4.
- 2.0276e-07 prot_O15217 [extracellular] + pmet_HMR_2109 [peroxisome] -> 2-hydroxy-17beta-estradiol-4-S-glutathione [peroxisome]. (No9), encoded by GSTA4.
- 2.0276e-07 prot_Q9Y2Q3 [extracellular] + pmet_HMR_2109 [peroxisome] -> 2-hydroxy-17beta-estradiol-4-S-glutathione [peroxisome]. (No10), encoded by GSTK1.
- 2.8935e-08 prot_P09211 [extracellular] + pmet_HMR_2098_REV [peroxisome] -> 17beta-estradiol-3,4-quinone [peroxisome] + GSH [peroxisome]. (reversible) (No2), encoded by GSTP1.
- 2.8935e-08 prot_Q99735 [extracellular] + pmet_HMR_2098_REV [peroxisome] -> 17beta-estradiol-3,4-quinone [peroxisome] + GSH [peroxisome]. (reversible) (No3), encoded by MGST2.
- 2.8935e-08 prot_O43708 [extracellular] + pmet_HMR_2098_REV [peroxisome] -> 17beta-estradiol-3,4-quinone [peroxisome] + GSH [peroxisome]. (reversible) (No4), encoded by GSTZ1.
- 2.8935e-08 prot_P21266 [extracellular] + pmet_HMR_2098_REV [peroxisome] -> 17beta-estradiol-3,4-quinone [peroxisome] + GSH [peroxisome]. (reversible) (No5), encoded by GSTM3.
- 2.8935e-08 prot_O14880 [extracellular] + pmet_HMR_2098_REV [peroxisome] -> 17beta-estradiol-3,4-quinone [peroxisome] + GSH [peroxisome]. (reversible) (No6), encoded by MGST3.
- 2.8935e-08 prot_P78417 [extracellular] + pmet_HMR_2098_REV [peroxisome] -> 17beta-estradiol-3,4-quinone [peroxisome] + GSH [peroxisome]. (reversible) (No7), encoded by GSTO1.
- 2.8935e-08 prot_Q03013 [extracellular] + pmet_HMR_2098_REV [peroxisome] -> 17beta-estradiol-3,4-quinone [peroxisome] + GSH [peroxisome]. (reversible) (No8), encoded by GSTM4.
- 2.8935e-08 prot_O15217 [extracellular] + pmet_HMR_2098_REV [peroxisome] -> 17beta-estradiol-3,4-quinone [peroxisome] + GSH [peroxisome]. (reversible) (No9), encoded by GSTA4.
- 2.8935e-08 prot_Q9Y2Q3 [extracellular] + pmet_HMR_2098_REV [peroxisome] -> 17beta-estradiol-3,4-quinone [peroxisome] + GSH [peroxisome]. (reversible) (No10), encoded by GSTK1.
- 2.0276e-07 prot_P09211 [extracellular] + pmet_HMR_2098 [peroxisome] -> 4-hydroxy-17beta-estradiol-2-S-glutathione [peroxisome]. (No2), encoded by GSTP1.
- 2.0276e-07 prot_Q99735 [extracellular] + pmet_HMR_2098 [peroxisome] -> 4-hydroxy-17beta-estradiol-2-S-glutathione [peroxisome]. (No3), encoded by MGST2.
- 2.0276e-07 prot_O43708 [extracellular] + pmet_HMR_2098 [peroxisome] -> 4-hydroxy-17beta-estradiol-2-S-glutathione [peroxisome]. (No4), encoded by GSTZ1.
- 2.0276e-07 prot_P21266 [extracellular] + pmet_HMR_2098 [peroxisome] -> 4-hydroxy-17beta-estradiol-2-S-glutathione [peroxisome]. (No5), encoded by GSTM3.
- 2.0276e-07 prot_O14880 [extracellular] + pmet_HMR_2098 [peroxisome] -> 4-hydroxy-17beta-estradiol-2-S-glutathione [peroxisome]. (No6), encoded by MGST3.
- 2.0276e-07 prot_P78417 [extracellular] + pmet_HMR_2098 [peroxisome] -> 4-hydroxy-17beta-estradiol-2-S-glutathione [peroxisome]. (No7), encoded by GSTO1.
- 2.0276e-07 prot_Q03013 [extracellular] + pmet_HMR_2098 [peroxisome] -> 4-hydroxy-17beta-estradiol-2-S-glutathione [peroxisome]. (No8), encoded by GSTM4.
- 2.0276e-07 prot_O15217 [extracellular] + pmet_HMR_2098 [peroxisome] -> 4-hydroxy-17beta-estradiol-2-S-glutathione [peroxisome]. (No9), encoded by GSTA4.
- 2.0276e-07 prot_Q9Y2Q3 [extracellular] + pmet_HMR_2098 [peroxisome] -> 4-hydroxy-17beta-estradiol-2-S-glutathione [peroxisome]. (No10), encoded by GSTK1.
- 2.8935e-08 prot_P09211 [extracellular] + pmet_HMR_2075 [peroxisome] -> estrone-2,3-quinone [peroxisome] + GSH [peroxisome]. (No2), encoded by GSTP1.
- 2.8935e-08 prot_Q99735 [extracellular] + pmet_HMR_2075 [peroxisome] -> estrone-2,3-quinone [peroxisome] + GSH [peroxisome]. (No3), encoded by MGST2.
- 2.8935e-08 prot_O43708 [extracellular] + pmet_HMR_2075 [peroxisome] -> estrone-2,3-quinone [peroxisome] + GSH [peroxisome]. (No4), encoded by GSTZ1.
- 2.8935e-08 prot_P21266 [extracellular] + pmet_HMR_2075 [peroxisome] -> estrone-2,3-quinone [peroxisome] + GSH [peroxisome]. (No5), encoded by GSTM3.
- 2.8935e-08 prot_O14880 [extracellular] + pmet_HMR_2075 [peroxisome] -> estrone-2,3-quinone [peroxisome] + GSH [peroxisome]. (No6), encoded by MGST3.
- 2.8935e-08 prot_P78417 [extracellular] + pmet_HMR_2075 [peroxisome] -> estrone-2,3-quinone [peroxisome] + GSH [peroxisome]. (No7), encoded by GSTO1.
- 2.8935e-08 prot_Q03013 [extracellular] + pmet_HMR_2075 [peroxisome] -> estrone-2,3-quinone [peroxisome] + GSH [peroxisome]. (No8), encoded by GSTM4.
- 2.8935e-08 prot_O15217 [extracellular] + pmet_HMR_2075 [peroxisome] -> estrone-2,3-quinone [peroxisome] + GSH [peroxisome]. (No9), encoded by GSTA4.
- 2.8935e-08 prot_Q9Y2Q3 [extracellular] + pmet_HMR_2075 [peroxisome] -> estrone-2,3-quinone [peroxisome] + GSH [peroxisome]. (No10), encoded by GSTK1.
- 2.0276e-07 prot_P09211 [extracellular] + pmet_HMR_2075_REV [peroxisome] -> 2-hydroxyestrone-4-S-glutathione [peroxisome]. (reversible) (No2), encoded by GSTP1.
- 2.0276e-07 prot_Q99735 [extracellular] + pmet_HMR_2075_REV [peroxisome] -> 2-hydroxyestrone-4-S-glutathione [peroxisome]. (reversible) (No3), encoded by MGST2.
- 2.0276e-07 prot_O43708 [extracellular] + pmet_HMR_2075_REV [peroxisome] -> 2-hydroxyestrone-4-S-glutathione [peroxisome]. (reversible) (No4), encoded by GSTZ1.
- 2.0276e-07 prot_P21266 [extracellular] + pmet_HMR_2075_REV [peroxisome] -> 2-hydroxyestrone-4-S-glutathione [peroxisome]. (reversible) (No5), encoded by GSTM3.
- 2.0276e-07 prot_O14880 [extracellular] + pmet_HMR_2075_REV [peroxisome] -> 2-hydroxyestrone-4-S-glutathione [peroxisome]. (reversible) (No6), encoded by MGST3.
- 2.0276e-07 prot_P78417 [extracellular] + pmet_HMR_2075_REV [peroxisome] -> 2-hydroxyestrone-4-S-glutathione [peroxisome]. (reversible) (No7), encoded by GSTO1.
- 2.0276e-07 prot_Q03013 [extracellular] + pmet_HMR_2075_REV [peroxisome] -> 2-hydroxyestrone-4-S-glutathione [peroxisome]. (reversible) (No8), encoded by GSTM4.
- 2.0276e-07 prot_O15217 [extracellular] + pmet_HMR_2075_REV [peroxisome] -> 2-hydroxyestrone-4-S-glutathione [peroxisome]. (reversible) (No9), encoded by GSTA4.
- 2.0276e-07 prot_Q9Y2Q3 [extracellular] + pmet_HMR_2075_REV [peroxisome] -> 2-hydroxyestrone-4-S-glutathione [peroxisome]. (reversible) (No10), encoded by GSTK1.
- 2.8935e-08 prot_P09211 [extracellular] + pmet_HMR_2071 [peroxisome] -> estrone-2,3-quinone [peroxisome] + GSH [peroxisome]. (No2), encoded by GSTP1.
- 2.8935e-08 prot_Q99735 [extracellular] + pmet_HMR_2071 [peroxisome] -> estrone-2,3-quinone [peroxisome] + GSH [peroxisome]. (No3), encoded by MGST2.
- 2.8935e-08 prot_O43708 [extracellular] + pmet_HMR_2071 [peroxisome] -> estrone-2,3-quinone [peroxisome] + GSH [peroxisome]. (No4), encoded by GSTZ1.
- 2.8935e-08 prot_P21266 [extracellular] + pmet_HMR_2071 [peroxisome] -> estrone-2,3-quinone [peroxisome] + GSH [peroxisome]. (No5), encoded by GSTM3.
- 2.8935e-08 prot_O14880 [extracellular] + pmet_HMR_2071 [peroxisome] -> estrone-2,3-quinone [peroxisome] + GSH [peroxisome]. (No6), encoded by MGST3.
- 2.8935e-08 prot_P78417 [extracellular] + pmet_HMR_2071 [peroxisome] -> estrone-2,3-quinone [peroxisome] + GSH [peroxisome]. (No7), encoded by GSTO1.
- 2.8935e-08 prot_Q03013 [extracellular] + pmet_HMR_2071 [peroxisome] -> estrone-2,3-quinone [peroxisome] + GSH [peroxisome]. (No8), encoded by GSTM4.
- 2.8935e-08 prot_O15217 [extracellular] + pmet_HMR_2071 [peroxisome] -> estrone-2,3-quinone [peroxisome] + GSH [peroxisome]. (No9), encoded by GSTA4.
- 2.8935e-08 prot_Q9Y2Q3 [extracellular] + pmet_HMR_2071 [peroxisome] -> estrone-2,3-quinone [peroxisome] + GSH [peroxisome]. (No10), encoded by GSTK1.
- 4-hydroxyestrone [endoplasmic reticulum] + H2O2 [endoplasmic reticulum] + 2.9026e-07 prot_P30041 [extracellular] -> estrone-3,4-semiquinone [endoplasmic reticulum] + 2 H+ [endoplasmic reticulum] + H2O [endoplasmic reticulum]. (No1), encoded by PRDX6.
- estrone-3,4-semiquinone [endoplasmic reticulum] + 2 H+ [endoplasmic reticulum] + H2O [endoplasmic reticulum] + 1.3275e-08 prot_P30041 [extracellular] -> 4-hydroxyestrone [endoplasmic reticulum] + H2O2 [endoplasmic reticulum]. (reversible) (No1), encoded by PRDX6.
- 17beta-estradiol-3,4-semiquinone [lysosome] + 2 H2O [lysosome] + 1.3275e-08 prot_P30041 [extracellular] -> 4-hydroxy-17beta-estradiol [lysosome] + H2O2 [lysosome]. (No1), encoded by PRDX6.
- 4-hydroxy-17beta-estradiol [lysosome] + H2O2 [lysosome] + 2.9026e-07 prot_P30041 [extracellular] -> 17beta-estradiol-3,4-semiquinone [lysosome] + 2 H2O [lysosome]. (reversible) (No1), encoded by PRDX6.
- 17beta-estradiol-2,3-semiquinone [lysosome] + 2 H+ [lysosome] + H2O [lysosome] + 1.3275e-08 prot_P30041 [extracellular] -> 2-hydroxyestradiol-17beta [lysosome] + H2O2 [lysosome]. (No1), encoded by PRDX6.
- 2-hydroxyestradiol-17beta [lysosome] + H2O2 [lysosome] + 2.9026e-07 prot_P30041 [extracellular] -> 17beta-estradiol-2,3-semiquinone [lysosome] + 2 H+ [lysosome] + H2O [lysosome]. (reversible) (No1), encoded by PRDX6.

Subsystem: Estrogen metabolism